Glycine, serine and threonine metabolism in Chlamydia trachomatis serovar G (strain G/9768)
Subsystem of Path2Models BMID000000142818, a genome-scale metabolic model of Chlamydia trachomatis serovar G (strain G/9768). It holds 10 reactions and 15 genes.
The model assigns no subsystems; reactions are grouped by the KEGG pathway of their KEGG reaction, so a group may be only a fragment of its pathway. Arrows are two-way because the pipeline did not curate directions.

1. 2-Phospho-D-glycerate 2,3-phosphomutase, EC 5.4.2.1, 5.4.2.4
   3-phospho-D-glycerate ⇌ 2-phospho-D-glycerate  (intracellular)
   Genes: G9768_03820 or MetaCyc_GJU4_763_MONOMER

2. ATP:L-aspartate 4-phosphotransferase, EC 2.7.2.4
   ATP + L-aspartate(1-) ⇌ 4-phosphonato-L-aspartic acid(2-) + ADP  (intracellular)
   Genes: G9768_01875 or MetaCyc_GJU4_383_MONOMER or MetaCyc_GJU4_713_MONOMER

3. L-Aspartate-4-semialdehyde:NADP+ oxidoreductase (phosphorylating), EC 1.2.1.11
   H(+) + 4-phosphonato-L-aspartic acid(2-) + NADPH ⇌ L-aspartate 4-semialdehyde + NADP(+) + phosphate  (intracellular)
   Genes: G9768_01880 or MetaCyc_GJU4_384_MONOMER

4. L-homoserine:NADP+ oxidoreductase, EC 1.1.1.3
   H(+) + L-aspartate 4-semialdehyde + NADPH ⇌ L-homoserine zwitterion + NADP(+)  (intracellular)
   Genes: MetaCyc_GJU4_383_MONOMER

5. dihydrolipoylprotein:NAD+ oxidoreductase, EC 1.8.1.4
   H(+) + NADH(2-) + lipoylprotein ⇌ dihydrolipoylprotein + NAD(+)  (intracellular)
   Genes: G9768_02925

6. S-aminomethyldihydrolipoylprotein:(6S)-tetrahydrofolate aminomethyltransferase (ammonia-forming), EC 2.1.2.10
   NH4(+) + dihydrolipoylprotein + (6R)-5,10-methylenetetrahydrofolate ⇌ (6S)-5,6,7,8-tetrahydrofolate + S(8)-aminomethyldihydrolipoylprotein  (intracellular)
   Genes: G9768_02235

7. 5,10-Methylenetetrahydrofolate:glycine hydroxymethyltransferase, EC 2.1.2.1
   (6R)-5,10-methylenetetrahydrofolate + H2O + glycine ⇌ L-serine + (6S)-5,6,7,8-tetrahydrofolate  (intracellular)
   Genes: G9768_02235 or MetaCyc_GJU4_458_MONOMER

8. CDP-diacylglycerol:L-serine 3-phosphatidyltransferase, EC 2.7.8.8
   H(+) + CMP + 3-sn-phosphatidyl-L-serine ⇌ a CDP-diacylglycerol + L-serine  (intracellular)
   Genes: G9768_04390 or MetaCyc_GJU4_879_MONOMER

9. L-serine hydro-lyase [adding 1-C-(indol-3-yl)glycerol 3-phosphate; L-tryptophan and glyceraldehyde-3-phosphate-forming], EC 4.2.1.20
   H2O + D-glyceraldehyde 3-phosphate + L-tryptophan zwitterion ⇌ L-serine + (1S,2R)-1-C-(indol-3-yl)glycerol 3-phosphate(2-)  (intracellular)
   Genes: G9768_00875 or G9768_00880 or MetaCyc_GJU4_176_MONOMER

10. L-Serine:glyoxylate aminotransferase, EC 2.6.1.45
   L-serine + glyoxylate ⇌ glycine + 3-hydroxypyruvate  (intracellular)
   Genes: G9768_02235

Genes: G9768_03820, MetaCyc_GJU4_763_MONOMER, G9768_01875, MetaCyc_GJU4_383_MONOMER, MetaCyc_GJU4_713_MONOMER, G9768_02235, MetaCyc_GJU4_458_MONOMER, G9768_01880, MetaCyc_GJU4_384_MONOMER, G9768_02925, G9768_04390, MetaCyc_GJU4_879_MONOMER, G9768_00875, G9768_00880, MetaCyc_GJU4_176_MONOMER